D-Alanine metabolism in Escherichia coli O9:H4 (strain HS)
Subsystem of Path2Models BMID000000141285, a genome-scale metabolic model of Escherichia coli O9:H4 (strain HS). It holds 2 reactions and 10 genes.
The model assigns no subsystems; reactions are grouped by the KEGG pathway of their KEGG reaction, so a group may be only a fragment of its pathway. Arrows are two-way because the pipeline did not curate directions.

reaction | equation | compartment | EC | gene rule | PMID
MNXR614_i: D-alanine:D-alanine ligase (ADP-forming) | H(+) + D-alanyl-D-alanine + ADP + phosphate <-> 2 D-alanine zwitterion + ATP | intracellular | 6.3.2.4 | EcHS_A0098 or EcHS_A0447 or MetaCyc_GHHI_97_MONOMER or MetaCyc_GHHI_444_MONOMER | -
MNXR626_i: alanine racemase | D-alanine zwitterion <-> L-alanine zwitterion | intracellular | 5.1.1.1 | EcHS_A1293 or EcHS_A4293 or MetaCyc_GHHI_3102_MONOMER or MetaCyc_GHHI_3572_MONOMER or MetaCyc_GHHI_1285_MONOMER or MetaCyc_GHHI_4286_MONOMER | -

Genes: EcHS_A0098, EcHS_A0447, MetaCyc_GHHI_97_MONOMER, MetaCyc_GHHI_444_MONOMER, EcHS_A1293, EcHS_A4293, MetaCyc_GHHI_3102_MONOMER, MetaCyc_GHHI_3572_MONOMER, MetaCyc_GHHI_1285_MONOMER, MetaCyc_GHHI_4286_MONOMER